Glycerolipid metabolism in Allomeiothermus silvanus
Subsystem of 52022.0 (lanl/friendlyNets), a genome-scale metabolic model of Allomeiothermus silvanus. It holds 3 reactions and 4 genes.
The model file names no subsystems; reactions are grouped by the subsystem or pathway that their identifiers have in BiGG, VMH, KEGG or MetaCyc, so a group may be only a fragment of its pathway.

- ATP + Glycerol -> ADP + H+ + Glycerol-3-phosphate in the cytosol. ATP:glycerol 3-phosphotransferase (EC 2.7.1.30), encoded by MBI5811864.1.
- NAD + Glycerol <-> NADH + H+ + D-Glyceraldehyde in the cytosol. Glycerol:NAD+ oxidoreductase (EC 1.1.1.-, 1.1.1.1, 1.1.1.21), encoded by MBI5812910.1 or MBI5812743.1.
- H2O + NAD + D-Glyceraldehyde -> NADH + 2 H+ + Glycerate in the cytosol. D-Glyceraldehyde:NAD+ oxidoreductase (EC 1.2.1.3), encoded by MBI5813040.1.